Pentose phosphate pathway in an organism or community that the file does not name
Subsystem of prueba_sbml (anvasquezre/cobrapy_pipeline), a genome-scale metabolic model of an organism or community that the file does not name. It holds 8 reactions.
The model file names no subsystems; reactions are grouped by the subsystem or pathway that their identifiers have in BiGG, VMH, KEGG or MetaCyc, so a group may be only a fragment of its pathway.

reaction | equation | compartment | EC | gene rule | PMID
Glucose 6-phosphate dehydrogenase | D-Glucose 6-phosphate + NADP+ <=> 6-phospho-D-glucono-1,5-lactone + H+ + NADPH | cytosol | 1.1.1.363, 1.1.1.49 | - | -
6-phosphogluconolactonase | 6-phospho-D-glucono-1,5-lactone + H2O => 6-Phospho-D-gluconate | cytosol | 3.1.1.31 | - | -
Phosphogluconate dehydrogenase | 6-Phospho-D-gluconate + NADP+ => CO2 + H+ + NADPH + D-Ribulose 5-phosphate | cytosol | 1.1.1.351, 1.1.1.44 | - | -
Ribulose 5-phosphate 3-epimerase | D-Ribulose 5-phosphate <=> D-Xylulose 5-phosphate | cytosol | 5.1.3.1 | - | -
Transketolase | Alpha-D-Ribose 5-phosphate + D-Xylulose 5-phosphate <=> Glyceraldehyde 3-phosphate + Sedoheptulose 7-phosphate | cytosol | 2.2.1.1 | - | -
Transaldolase | Glyceraldehyde 3-phosphate + Sedoheptulose 7-phosphate <=> D-Erythrose 4-phosphate + D-Fructose 6-phosphate | cytosol | 2.2.1.2 | - | -
Transketolase | D-Erythrose 4-phosphate + D-Xylulose 5-phosphate <=> D-Fructose 6-phosphate + Glyceraldehyde 3-phosphate | cytosol | 2.2.1.1 | - | -
Ribose-5-phosphate isomerase | Alpha-D-Ribose 5-phosphate <=> D-Ribulose 5-phosphate | cytosol | 5.3.1.6 | - | -